De Novo Triacylglycerol Biosynthesis TG(20:0/a-21:0/i-21:0) (SMP0109342, PW110385)

Organism: Bos taurus
Category: Metabolic

Description
A triglyceride (TG, triacylglycerol, TAG, or triacylglyceride) is an ester derived from glycerol and three fatty acids. Triglycerides are the main constituents of body fat in humans and other animals, as well as vegetable fat. They are also present in the blood to enable the bidirectional transference of adipose fat and blood glucose from the liver, and are a major component of human skin oils (Wikipedia). De novo biosynthesis of triglycerides is also known as the phosphatidic acid pathway, and it is mainly associated with the liver and adipose tissue. All membrane-localized enzymes are coloured dark green in the image. First, dihydroxyacetone phosphate (or glycerone phosphate) from glycolysis is used by the cytosolic enzyme glycerol-3-phosphate dehydrogenase [NAD(+)] to synthesize sn-glycerol 3-phosphate. Second, the mitochondrial outer membrane enzyme glycerol-3-phosphate acyltransferase esterifies an acyl-group to the sn-1 position of sn-glycerol 3-phosphate to form 1-acyl-sn-glycerol 3-phosphate (lysophosphatidic acid or LPA). The next three steps are localized to the endoplasmic reticulum membrane. The enzyme 1-acyl-sn-glycerol-3-phosphate acyltransferase converts LPA into phosphatidic acid (1,2-diacyl-sn-glycerol 3-phosphate) by esterifying an acyl-group to the sn-2 position of the glycerol backbone. Next, magnesium-dependent phosphatidate phosphatase catalyzes the conversion of phosphatidic acid into diacylglycerol. Last, the enzyme diacylglycerol O-acyltransferase synthesizes triacylglycerol from diacylglycerol and a fatty acyl-CoA.

Reactions
1. NADH + Dihydroxyacetone phosphate + Hydrogen Ion => NAD + Glycerol 3-phosphate; catalyst: Glycerol-3-phosphate dehydrogenase [NAD(+)], cytoplasmic (GPD1)
2. Eicosanoyl-CoA + Glycerol 3-phosphate => Coenzyme A + LPA(20:0/0:0); catalyst: Dihydroxyacetone phosphate acyltransferase (GNPAT)
3. Transport: LPA(20:0/0:0) [Mitochondrial Outer Membrane] => LPA(20:0/0:0) [Endoplasmic Reticulum Membrane]
4. LPA(20:0/0:0) + Anteisoheneicosanoyl-CoA => Coenzyme A + PA(20:0/a-21:0); catalyst: 1-acyl-sn-glycerol-3-phosphate acyltransferase alpha (AGPAT1)
5. Water + PA(20:0/a-21:0) => DG(20:0/a-21:0/0:0) + Phosphate; catalyst: Lipin 1 (LPIN1)
6. Isoheneicosanoyl-CoA + DG(20:0/a-21:0/0:0) => Coenzyme A + TG(20:0/a-21:0/i-21:0); catalyst: Diacylglycerol O-acyltransferase 1 (DGAT1)

Linked pathways
Glycolysis via Dihydroxyacetone phosphate

Proteins
Glycerol-3-phosphate dehydrogenase [NAD(+)], cytoplasmic (GPD1, Q5EA88); Dihydroxyacetone phosphate acyltransferase (GNPAT, A4IF87); Lipin 1 (LPIN1, E1BPE8); Diacylglycerol O-acyltransferase 1 (DGAT1, Q8MK44); 1-acyl-sn-glycerol-3-phosphate acyltransferase alpha (AGPAT1, Q95JH2)

Metabolites
Anteisoheneicosanoyl-CoA; Coenzyme A; DG(20:0/a-21:0/0:0); Dihydroxyacetone phosphate; Eicosanoyl-CoA; Glycerol 3-phosphate; Hydrogen Ion; Isoheneicosanoyl-CoA; LPA(20:0/0:0); NAD; NADH; PA(20:0/a-21:0); Phosphate; TG(20:0/a-21:0/i-21:0); Water